S-adenosyl-L-methionine cycle II in an organism or community that the file does not name
Subsystem of BC (cumbof/muODE), a genome-scale metabolic model of an organism or community that the file does not name. It holds 6 reactions and 3 genes.

1. S-Adenosyl-L-homocysteine hydrolase (rxn00141_c0), EC 3.13.2.1
   H2O + S-Adenosyl-homocysteine <=> Adenosine + Homocysteine  (cytosol)
   Genes: CP022412_2_448

2. 5-Methyltetrahydropteroyltri-L-glutamate:L-homocysteine S-methyltransferase (rxn03052_c0), EC 2.1.1.14
   Homocysteine + 5-Methyltetrahydropteroyltri-L-glutamate => L-Methionine + Tetrahydropteroyltri-L-glutamate  (cytosol)

3. ATP:L-methionine S-adenosyltransferase (rxn00126_c0), EC 2.5.1.6
   H2O + ATP + L-Methionine => H+ + Phosphate + PPi + S-Adenosyl-L-methionine  (cytosol)
   Genes: CP022412_2_722

4. 5-methyltetrahydropteroyltri-L-glutamate:L-selenohomocysteine Se-methyltransferase (rxn16206_c0), EC 2.1.1.13
   5-Methyltetrahydropteroyltri-L-glutamate + Selenohomocysteine <=> Tetrahydropteroyltri-L-glutamate + Selenomethionine  (cytosol)
   Genes: CP022412_2_1914

5. ATP:L-selenomethione S-adenosyltransferase (rxn03264_c0), EC 2.5.1.6
   H2O + ATP + Selenomethionine => H+ + Phosphate + PPi + Se-Adenosylselenomethionine  (cytosol)
   Genes: CP022412_2_722

6. Se-Adenosylselenohomocysteine hydrolase (rxn03378_c0), EC 3.13.2.1
   H2O + Se-Adenosylselenohomocysteine <=> Adenosine + Selenohomocysteine  (cytosol)
   Genes: CP022412_2_448

Genes: CP022412_2_722, CP022412_2_448, CP022412_2_1914